Galactose metabolism in Corynebacterium halotolerans 307 CHAL
Subsystem of EMBL GEMs Corynebacterium halotolerans 307 CHAL, a genome-scale metabolic model of Corynebacterium halotolerans 307 CHAL. It holds 3 reactions and 1 gene.
The model file names no subsystems; reactions are grouped by the subsystem or pathway that their identifiers have in BiGG, VMH, KEGG or MetaCyc, so a group may be only a fragment of its pathway.

1. Galactose 1 phosphate uridylyltransferase, EC 2.7.7.64
   Alpha-D-Galactose 1-phosphate + H+ + UTP ⇌ Diphosphate + UDPgalactose  (cytosol)
   Genes: WP_048744432.1

2. Beta-glucuronidase (tryptophanyl)
   H2O + Tryptophanyl-beta-D-glucuronide → D-Glucuronate + H+ + L-Tryptophan  (cytosol)

3. Glucuronosyltransferase (tryptophanyl)
   L-Tryptophan + UDP-D-glucuronate ⇌ UDP + Tryptophanyl-beta-D-glucuronide  (cytosol)